A KEGG organism pathway
Organism: Rhizobium sp. C104 (Prokaryotes > Bacteria > Alphaproteobacteria > Rhizobium)
The steps and any description are KEGG's general ones. This genome's genes are matched to them by orthology.
Only part of this genome's gene assignments is listed here.

Reaction sequence 1 (genes listed for only part of it)
1. UDP => dUDP. Reaction R02018.
2. dUDP <=> dUTP. ATP + dUDP <=> ADP + dUTP (R02331, EC 2.7.4.6). Catalysed by nucleoside-diphosphate kinase: ndk (MF410_11495).
3. dUTP => dUMP. dUTP + H2O <=> dUMP + Diphosphate (R02100, EC 3.6.1.23). Catalysed by dUTP diphosphatase: dut (MF410_17480).
4. dUMP => dTMP. Reaction R02101 or R06613.
5. dTMP => dTDP. ATP + dTMP <=> ADP + dTDP (R02094, EC 2.7.4.9). Catalysed by dTMP kinase: tmk (MF410_07835).
6. dTDP <=> dTTP. ATP + dTDP <=> ADP + dTTP (R02093, EC 2.7.4.6). Catalysed by nucleoside-diphosphate kinase: ndk.

Reaction sequence 2 (genes listed for only part of it)
1. UMP <=> UDP. ATP + UMP <=> ADP + UDP (R00158, EC 2.7.4.22). Catalysed by uridylate kinase: pyrH (MF410_08900).
2. UDP <=> UTP. ATP + UDP <=> ADP + UTP (R00156, EC 2.7.4.6). Catalysed by nucleoside-diphosphate kinase: ndk.
3. UTP => CTP. Reaction R00571 or R00573.
4. CTP <=> CDP. ATP + CDP <=> ADP + CTP (R00570, EC 2.7.4.6). Catalysed by nucleoside-diphosphate kinase: ndk.

Further reactions
* Uracil <=> 5,6-Dihydrouracil. 5,6-Dihydrouracil + NAD+ <=> Uracil + NADH + H+ (R00977, EC 1.3.1.1). Catalysed by dihydropyrimidine dehydrogenase (NAD+) subunit PreA: preA (MF410_01745).
* Thymine <=> (R)-5,6-Dihydrothymine. (R)-5,6-Dihydrothymine + NAD+ <=> Thymine + NADH + H+ (R11026, EC 1.3.1.1). Catalysed by dihydropyrimidine dehydrogenase (NAD+) subunit PreA: preA.
* Orotidine 5'-phosphate => UMP. Orotidine 5'-phosphate <=> UMP + CO2 (R00965, EC 4.1.1.23). Catalysed by orotidine-5'-phosphate decarboxylase: pyrF (MF410_17595).
* Uracil => UMP. UMP + Diphosphate <=> Uracil + 5-Phospho-alpha-D-ribose 1-diphosphate (R00966, EC 2.4.2.9). Catalysed by uracil phosphoribosyltransferase: upp (MF410_18225).
* UMP => Uridine. UMP + H2O <=> Uridine + Orthophosphate (R00963, EC 3.1.3.5). Catalysed by 5'/3'-nucleotidase: surE (MF410_09410).
* dUMP => dUDP. ATP + dUMP <=> ADP + dUDP (R02098, EC 2.7.4.9). Catalysed by dTMP kinase: tmk.
* dUMP => Deoxyuridine. dUMP + H2O <=> Deoxyuridine + Orthophosphate (R02102, EC 3.1.3.5). Catalysed by 5'/3'-nucleotidase: surE.
* Deoxyuridine <=> Uracil. Deoxyuridine + Orthophosphate <=> Uracil + 2-Deoxy-D-ribose 1-phosphate (R02484, EC 2.4.2.4). Catalysed by thymidine phosphorylase: deoA (MF410_18235).
* dTMP => Thymidine. dTMP + H2O <=> Thymidine + Orthophosphate (R01569, EC 3.1.3.5). Catalysed by 5'/3'-nucleotidase: surE.
* Thymidine <=> Thymine + 2-Deoxy-D-ribose 1-phosphate. Thymidine + Orthophosphate <=> Thymine + 2-Deoxy-D-ribose 1-phosphate (R01570, EC 2.4.2.4). Catalysed by thymidine phosphorylase: deoA.
* dTTP => dTMP. dTTP + H2O <=> dTMP + Diphosphate (R11323, EC 3.6.1.9). Catalysed by nucleoside triphosphate diphosphatase: mazG (MF410_08650).
* UTP => UMP. UTP + H2O <=> UMP + Diphosphate (R00662, EC 3.6.1.9). Catalysed by nucleoside triphosphate diphosphatase: mazG.
* CTP => CMP. CTP + H2O <=> CMP + Diphosphate (R00515, EC 3.6.1.9). Catalysed by nucleoside triphosphate diphosphatase: mazG.
* CMP => Cytidine. CMP + H2O <=> Cytidine + Orthophosphate (R00511, EC 3.1.3.5). Catalysed by 5'/3'-nucleotidase: surE.
* CMP <=> CDP. ATP + CMP <=> ADP + CDP (R00512, EC 2.7.4.25). Catalysed by CMP/dCMP kinase: cmk (MF410_18925).
* dCDP <=> dCTP. ATP + dCDP <=> ADP + dCTP (R02326, EC 2.7.4.6). Catalysed by nucleoside-diphosphate kinase: ndk.
* dCMP => Deoxycytidine. dCMP + H2O <=> Deoxycytidine + Orthophosphate (R01664, EC 3.1.3.5). Catalysed by 5'/3'-nucleotidase: surE.
* dCMP <=> dCDP. ATP + dCMP <=> ADP + dCDP (R01665, EC 2.7.4.25). Catalysed by CMP/dCMP kinase: cmk.
* 2'-Deoxy-5-hydroxymethylcytidine-5'-diphosphate => 2'-Deoxy-5-hydroxymethylcytidine-5'-triphosphate. 2'-Deoxy-5-hydroxymethylcytidine-5'-diphosphate + ATP <=> 2'-Deoxy-5-hydroxymethylcytidine-5'-triphosphate + ADP (R00139, EC 2.7.4.6). Catalysed by nucleoside-diphosphate kinase: ndk.
* 3'-UMP => Uridine. 3'-UMP + H2O <=> Uridine + Orthophosphate (R01877, EC 3.1.3.6). Catalysed by 5'/3'-nucleotidase: surE.
* 3'-CMP => Cytidine. 3'-CMP + H2O <=> Cytidine + Orthophosphate (R02370, EC 3.1.3.6). Catalysed by 5'/3'-nucleotidase: surE.

The pathway described above: Pyrimidine metabolism - Rhizobium sp. C104
KEGG pathway rhic00240
Class: Metabolism > Nucleotide metabolism
